Phenylalanine metabolism in Firmicutes bacterium CAG:24 / [Clostridium] sp. 2789STDY5834869 & 2789STDY5834922 (metagenomic species pangenome msp_0125)
Subsystem of Gut microbiome atlas model msp_0125, a genome-scale metabolic model of Firmicutes bacterium CAG:24 / [Clostridium] sp. 2789STDY5834869 & 2789STDY5834922 (metagenomic species pangenome msp_0125). It holds 8 reactions.
The model file names no subsystems; reactions are grouped by the subsystem or pathway that their identifiers have in BiGG, VMH, KEGG or MetaCyc, so a group may be only a fragment of its pathway.

reaction | equation | compartment | EC | gene rule | PMID
acetaldehyde:NAD+ oxidoreductase (CoA-acetylating) | NAD + CoA + Acetaldehyde → NADH + Acetyl-CoA + H+ | cytosol | 1.2.1.10 | - | -
L-Phenylalanine:2-oxoglutarate aminotransferase | 2-Oxoglutarate + L-Phenylalanine ⇌ L-Glutamate + Phenylpyruvate | cytosol | 2.6.1.1, 2.6.1.1, 2.6.1.9, 2.6.1.5, 2.6.1.57, 2.6.1.58, 2.6.1.9 | - | -
Succinyl-CoA:acetyl-CoA C-acyltransferase | CoA + 3-Oxoadipyl-CoA → Acetyl-CoA + Succinyl-CoA | cytosol | 2.3.1.16, 2.3.1.174 | - | -
S-Adenosyl-L-methionine:caffeoyl-CoA 3-O-methyltransferase | S-Adenosyl-L-methionine + Caffeoyl-CoA → S-Adenosyl-homocysteine + H+ + Feruloyl-CoA | cytosol | 2.1.1.104 | - | -
Phenylacetate:CoA ligase | ATP + CoA + PACT → PPi + AMP + Phenylacetyl-CoA | cytosol | 6.2.1.30 | - | -
2-hydroxy-6-ketonona-2,4-dienedioic acid hydrolase | H2O + 2-Hydroxy-6-oxonona-2,4-diene-1,9-dioate → Succinate + H+ + Oxopent-4-enoate | cytosol | 3.7.1.- | - | -
2-hydroxy-6-ketononotrienedioate hydrolase | H2O + 2-Hydroxy-6-ketononatrienedioate → H+ + Fumarate + Oxopent-4-enoate | cytosol | 3.7.1.- | - | -
(S)-3-hydroxyacyl-CoA:NAD+ oxidoreductase | NADH + H+ + 3-Oxoadipyl-CoA → NAD + (3S)-3-Hydroxyadipyl-CoA | cytosol | 1.1.1.35 | - | -